HS (PaulineGHG/aucomana): adenosine deoxyribonucleotides de novo biosynthesis II
Organism: an organism or community that the file does not name
4 reactions and 7 genes.

1. ADP reductase
   ADP + a reduced thioredoxin → dADP + an oxidized thioredoxin + H2O  (cytosol)
   Genes: (CP000802_1_2802) or (CP000802_1_2365) or (CP000802_1_2364) or (CP000802_1_2801) or (CP000802_1_2920)

2. nucleoside diphosphate kinase
   dADP + ATP → dATP + ADP  (cytosol)
   Genes: CP000802_1_2656

3. anaerobic ribonucleoside-triphosphate reductase
   ATP + formate + H+ → dATP + CO2 + H2O  (cytosol)
   Genes: CP000802_1_4491

4. ribonucleoside-diphosphate reductase
   ADP + a reduced NrdH glutaredoxin-like protein → dADP + an oxidized NrdH glutaredoxin-like protein + H2O  (cytosol)
   Genes: (CP000802_1_2364) or (CP000802_1_2802) or (CP000802_1_2365) or (CP000802_1_2801) or (CP000802_1_2920)

Genes: CP000802_1_2802, CP000802_1_2365, CP000802_1_2364, CP000802_1_2801, CP000802_1_2920, CP000802_1_2656, CP000802_1_4491